One subsystem of SRR9205976.asm1 (Gibbons-Lab/2021_microbiome_course_data), a genome-scale metabolic model of an organism or community that the file does not name: 4 reactions and 3 genes.
The model file names no subsystems; reactions are grouped by the subsystem or pathway that their identifiers have in BiGG, VMH, KEGG or MetaCyc, so a group may be only a fragment of its pathway.

- Geranylgeranyl diphosphate + Isopentenyl diphosphate => All trans Pentaprenyl diphosphate + Diphosphate in the cytosol. Geranylgeranyltranstransferase (EC 2.5.1.81), encoded by k141_25_117 or k141_38_297.
- Isopentenyl diphosphate + All trans Pentaprenyl diphosphate => All trans Hexaprenyl diphosphate + Diphosphate in the cytosol. Trans pentaprenyltranstransferase (EC 2.5.1.-), encoded by k141_38_297.
- 2-C-methyl-D-erythritol 2,4-cyclodiphosphate + Reduced ferredoxin + H+ <=> Oxidized ferredoxin + 1-hydroxy-2-methyl-2-(E)-butenyl 4-diphosphate + H2O in the cytosol. MECDPDH4E, encoded by k141_25_126.
- 2-C-methyl-D-erythritol 2,4-cyclodiphosphate + NADPH => 1-hydroxy-2-methyl-2-(E)-butenyl 4-diphosphate + H2O + NADP+ in the cytosol. 2C-methyl-D-erythritol 2,4 cyclodiphosphate dehydratase, encoded by k141_25_126.

Subsystem: Terpenoid backbone biosynthesis